KBase model GCF_000250635.1: Ubiquinone and other terpenoid-quinone biosynthesis
Organism: Saprospira grandis str. Lewin
12 reactions and 30 genes.
The model file names no subsystems; reactions are grouped by the subsystem or pathway that their identifiers have in BiGG, VMH, KEGG or MetaCyc, so a group may be only a fragment of its pathway.

reaction | equation | compartment | EC | gene rule | PMID
rxn00527_c0: L-Tyrosine:2-oxoglutarate aminotransferase | 2-Oxoglutarate + L-Tyrosine <-> L-Glutamate + p-hydroxyphenylpyruvate | cytosol | 2.6.1.1, 2.6.1.5, 2.6.1.57 | (SGRA_RS20155 and SGRA_RS15085 and SGRA_RS20905 and SGRA_RS16185 and SGRA_RS20170 and SGRA_RS12685 and SGRA_RS20960 and SGRA_RS02345 and SGRA_RS19690 and SGRA_RS09105 and SGRA_RS15715 and SGRA_RS20145 and SGRA_RS20520 and SGRA_RS19805 and SGRA_RS20540 and SGRA_RS11890 and SGRA_RS20510 and SGRA_RS05740 and SGRA_RS19755 and SGRA_RS19675 and SGRA_RS08870 and SGRA_RS11045 and SGRA_RS06165 and SGRA_RS17160 and SGRA_RS20670 and SGRA_RS20935 and SGRA_RS15305 and SGRA_RS20120) or SGRA_RS13250 | -
rxn01827_c0: 4-Hydroxyphenylpyruvate:oxygen oxidoreductase (hydroxylating,decarboxylating) | O2 + p-hydroxyphenylpyruvate <-> CO2 + Homogentisate | cytosol | 1.13.11.27 | SGRA_RS05205 | -
rxn01258_c0: Chorismate hydroxymutase | Chorismate -> Isochorismate | cytosol | 5.4.4.2, 5.4.99.6 | - | -
rxn03397_c0 | S-Adenosyl-L-methionine + 2-Octaprenyl-6-methoxy-1,4-benzoquinone -> S-Adenosyl-homocysteine + H+ + 2-Octaprenyl-3-methyl-6-methoxy-1,4-benzoquinone | cytosol | 2.1.1.201 | - | -
rxn04139_c0: 2-Octaprenyl-3-methyl-6-methoxy-1,4-benzoquinone ,NADPH2:oxygen oxidoreductase | NADPH + O2 + H+ + 2-Octaprenyl-3-methyl-6-methoxy-1,4-benzoquinone -> H2O + NADP + 2-Octaprenyl-3-methyl-5-hydroxy-6-methoxy-1,4-benzoquinone | cytosol | 1.14.13.- | - | -
rxn11946_c0: 3-demethylubiquinone-9 3-o-methyltransferase | S-Adenosyl-L-methionine + 2-Octaprenyl-3-methyl-5-hydroxy-6-methoxy-1,4-benzoquinone -> S-Adenosyl-homocysteine + H+ + Ubiquinone-8 | cytosol | 2.1.1.64 | - | -
rxn03395_c0: S-adenosyl-L-methionine:3-(all-trans-octaprenyl)benzene-1,2-diol 2-O-methyltransferase | S-Adenosyl-L-methionine + 2-Octaprenyl-6-hydroxyphenol -> S-Adenosyl-homocysteine + H+ + 2-Octaprenyl-6-methoxyphenol | cytosol | 2.1.1.222 | - | -
rxn03893_c0: all-trans-octaprenyl-diphosphate:4-hydroxybenzoate 3-octaprenyltransferase | 4-Hydroxybenzoate + Farnesylfarnesylgeraniol -> PPi + H+ + 3-Octaprenyl-4-hydroxybenzoate | cytosol | 2.5.1.-, 2.5.1.39 | - | -
rxn03393_c0: 3-octaprenyl-4-hydroxybenzoate carboxy-lyase | H+ + 3-Octaprenyl-4-hydroxybenzoate -> CO2 + 2-Octaprenylphenol | cytosol | 4.1.1.- | - | -
rxn02832_c0: (1R,6R)-6-hydroxy-2-succinylcyclohexa-2,4-diene-1-carboxylate hydrolyase (2-succinylbenzoate-forming) | SHCHC -> H2O + Succinylbenzoate | cytosol | 4.2.1.113 | - | -
rxn02831_c0: O-Succinylbenzoate:CoA ligase (AMP-forming) | ATP + CoA + Succinylbenzoate -> PPi + AMP + H+ + Succinylbenzoyl-CoA | cytosol | 6.2.1.26 | - | -
rxn02898_c0: O-Succinylbenzoyl-CoA 1,4-dihydroxy-2-naphthoate-lyase | Succinylbenzoyl-CoA -> CoA + 1-4-Dihydroxy-2-naphthoate | cytosol | 4.1.3.36 | - | -

Genes: SGRA_RS20155, SGRA_RS15085, SGRA_RS20905, SGRA_RS16185, SGRA_RS20170, SGRA_RS12685, SGRA_RS20960, SGRA_RS02345, SGRA_RS19690, SGRA_RS09105, SGRA_RS15715, SGRA_RS20145, SGRA_RS20520, SGRA_RS19805, SGRA_RS20540, SGRA_RS11890, SGRA_RS20510, SGRA_RS05740, SGRA_RS19755, SGRA_RS19675, SGRA_RS08870, SGRA_RS11045, SGRA_RS06165, SGRA_RS17160, SGRA_RS20670, SGRA_RS20935, SGRA_RS15305, SGRA_RS20120, SGRA_RS13250, SGRA_RS05205